Aflatoxin biosynthesis in Jonesia denitrificans (strain ATCC 14870 / DSM 20603 / CIP 55134)
Subsystem of Path2Models BMID000000140804, a genome-scale metabolic model of Jonesia denitrificans (strain ATCC 14870 / DSM 20603 / CIP 55134). It holds 1 reaction and 1 gene.
The model assigns no subsystems; reactions are grouped by the KEGG pathway of their KEGG reaction, so a group may be only a fragment of its pathway. Arrows are two-way because the pipeline did not curate directions.

1. Acetyl-CoA:carbon-dioxide ligase (ADP-forming), EC 6.4.1.2
   H(+) + malonyl-CoA(5-) + ADP + phosphate <-> acetyl-CoA(4-) + ATP + bicarbonate  (intracellular)
   Genes: Jden_0845